# Metabolic pathways - Catenulispora acidiphila (part 2 of 8)
KEGG pathway cai01100
Organism: Catenulispora acidiphila (Prokaryotes > Bacteria > Actinomycetota > Catenulispora)
Projected from a reference pathway through KEGG orthologs, so not all of it need apply to this organism.

Deoxyribonucleotide biosynthesis, ADP/GDP/CDP/UDP => dATP/dGTP/dCTP/dUTP (module M00053, complete in this genome)
1. ADP <=> dADP. dADP + Thioredoxin disulfide + H2O <=> Thioredoxin + ADP (R02017, EC 1.17.4.1). Catalysed by ribonucleoside-diphosphate reductase alpha chain: Caci_1817, Caci_2042; ribonucleoside-diphosphate reductase beta chain: Caci_0537, Caci_2041.
2. dADP <=> dATP. ATP + dADP <=> ADP + dATP (R01137, EC 2.7.4.6). Catalysed by nucleoside-diphosphate kinase: Caci_2331.
3. New starting compound: GDP <=> dGDP. dGDP + Thioredoxin disulfide + H2O <=> GDP + Thioredoxin (R02019, EC 1.17.4.1). Catalysed by ribonucleoside-diphosphate reductase alpha chain: Caci_1817, Caci_2042; ribonucleoside-diphosphate reductase beta chain: Caci_0537, Caci_2041.
4. dGDP <=> dGTP. ATP + dGDP <=> ADP + dGTP (R01857, EC 2.7.4.6). Catalysed by nucleoside-diphosphate kinase: Caci_2331.
5. New starting compound: CDP <=> dCDP. dCDP + Thioredoxin disulfide + H2O <=> Thioredoxin + CDP (R02024, EC 1.17.4.1). Catalysed by ribonucleoside-diphosphate reductase alpha chain: Caci_1817, Caci_2042; ribonucleoside-diphosphate reductase beta chain: Caci_0537, Caci_2041.
6. dCDP <=> dCTP. ATP + dCDP <=> ADP + dCTP (R02326, EC 2.7.4.6). Catalysed by nucleoside-diphosphate kinase: Caci_2331.
7. New starting compound: UDP <=> dUDP. dUDP + Thioredoxin disulfide + H2O <=> Thioredoxin + UDP (R02018, EC 1.17.4.1). Catalysed by ribonucleoside-diphosphate reductase alpha chain: Caci_1817, Caci_2042; ribonucleoside-diphosphate reductase beta chain: Caci_0537, Caci_2041.
8. dUDP <=> dUTP. ATP + dUDP <=> ADP + dUTP (R02331, EC 2.7.4.6). Catalysed by nucleoside-diphosphate kinase: Caci_2331.

Siroheme biosynthesis, glutamyl-tRNA => siroheme (module M00846, complete in this genome)
1. L-Glutamyl-tRNA(Glu) <=> (S)-4-Amino-5-oxopentanoate. Reaction R04109 (Caci_8326), as in step 2 of module M00121.
2. (S)-4-Amino-5-oxopentanoate <=> 5-Aminolevulinate. Reaction R02272 (Caci_8084), as in step 3 of module M00121.
3. 5-Aminolevulinate <=> Porphobilinogen. Reaction R00036 (Caci_8322), as in step 4 of module M00121.
4. Porphobilinogen <=> Hydroxymethylbilane. Reaction R00084 (Caci_8325), as in step 5 of module M00121.
5. Hydroxymethylbilane <=> Uroporphyrinogen III. Reaction R03165 (Caci_6178, Caci_8324), as in step 6 of module M00121.
6. Uroporphyrinogen III <=> Precorrin 2. 2 S-Adenosyl-L-methionine + Uroporphyrinogen III <=> 2 S-Adenosyl-L-homocysteine + Precorrin 2 (R03194, EC 2.1.1.107). Catalysed by uroporphyrin-III C-methyltransferase / precorrin-2 dehydrogenase / sirohydrochlorin ferrochelatase: Caci_2321; uroporphyrinogen III methyltransferase / synthase: Caci_8324.
7. Precorrin 2 <=> Sirohydrochlorin. Precorrin 2 + NAD+ <=> Sirohydrochlorin + NADH + H+ (R03947, EC 1.3.1.76). Catalysed by uroporphyrin-III C-methyltransferase / precorrin-2 dehydrogenase / sirohydrochlorin ferrochelatase: Caci_2321.
8. Sirohydrochlorin <=> Siroheme. Siroheme + 2 H+ <=> Fe2+ + Sirohydrochlorin (R02864, EC 4.99.1.4). Catalysed by uroporphyrin-III C-methyltransferase / precorrin-2 dehydrogenase / sirohydrochlorin ferrochelatase: Caci_2321.

Lysine biosynthesis, succinyl-DAP pathway, aspartate => lysine (module M00016, complete in this genome)
1. L-Aspartate <=> 4-Phospho-L-aspartate. Reaction R00480. No gene is listed for this step.
2. 4-Phospho-L-aspartate <=> L-Aspartate 4-semialdehyde. Reaction R02291. No gene is listed for this step.
3. L-Aspartate 4-semialdehyde <=> (2S,4S)-4-Hydroxy-2,3,4,5-tetrahydrodipicolinate. Reaction R10147. No gene is listed for this step.
4. (2S,4S)-4-Hydroxy-2,3,4,5-tetrahydrodipicolinate <=> 2,3,4,5-Tetrahydrodipicolinate. 2,3,4,5-Tetrahydrodipicolinate + NAD+ + H2O <=> (2S,4S)-4-Hydroxy-2,3,4,5-tetrahydrodipicolinate + NADH + H+ (R04198, EC 1.17.1.8). Catalysed by 4-hydroxy-tetrahydrodipicolinate reductase: Caci_7874. Alternatively: 2,3,4,5-Tetrahydrodipicolinate + NADP+ + H2O <=> (2S,4S)-4-Hydroxy-2,3,4,5-tetrahydrodipicolinate + NADPH + H+ (R04199, EC 1.17.1.8). Catalysed by 4-hydroxy-tetrahydrodipicolinate reductase: Caci_7874.
5. 2,3,4,5-Tetrahydrodipicolinate <=> N-Succinyl-2-L-amino-6-oxoheptanedioate. Succinyl-CoA + 2,3,4,5-Tetrahydrodipicolinate + H2O <=> CoA + N-Succinyl-2-L-amino-6-oxoheptanedioate (R04365, EC 2.3.1.117). Catalysed by 2,3,4,5-tetrahydropyridine-2,6-dicarboxylate N-succinyltransferase: Caci_7950.
6. N-Succinyl-2-L-amino-6-oxoheptanedioate <=> N-Succinyl-LL-2,6-diaminoheptanedioate. N-Succinyl-LL-2,6-diaminoheptanedioate + 2-Oxoglutarate <=> N-Succinyl-2-L-amino-6-oxoheptanedioate + L-Glutamate (R04475, EC 2.6.1.17). Catalysed by acetylornithine/N-succinyldiaminopimelate aminotransferase: Caci_5468; N-succinyldiaminopimelate aminotransferase: Caci_5952.
7. N-Succinyl-LL-2,6-diaminoheptanedioate <=> LL-2,6-Diaminoheptanedioate. N-Succinyl-LL-2,6-diaminoheptanedioate + H2O <=> Succinate + LL-2,6-Diaminoheptanedioate (R02734, EC 3.5.1.18). Catalysed by succinyl-diaminopimelate desuccinylase: Caci_7949.
8. LL-2,6-Diaminoheptanedioate <=> meso-2,6-Diaminoheptanedioate (R02735, EC 5.1.1.7). Catalysed by diaminopimelate epimerase: Caci_1623.
9. meso-2,6-Diaminoheptanedioate <=> L-Lysine. meso-2,6-Diaminoheptanedioate <=> L-Lysine + CO2 (R00451, EC 4.1.1.20). Catalysed by diaminopimelate decarboxylase: Caci_6758.

C5 isoprenoid biosynthesis, non-mevalonate pathway (module M00096, complete in this genome)
1. D-Glyceraldehyde 3-phosphate + Pyruvate <=> 1-Deoxy-D-xylulose 5-phosphate. Pyruvate + D-Glyceraldehyde 3-phosphate <=> 1-Deoxy-D-xylulose 5-phosphate + CO2 (R05636, EC 2.2.1.7). Catalysed by 1-deoxy-D-xylulose-5-phosphate synthase: Caci_6415.
2. 1-Deoxy-D-xylulose 5-phosphate <=> 2-C-Methyl-D-erythritol 4-phosphate. 2-C-Methyl-D-erythritol 4-phosphate + NADP+ <=> 1-Deoxy-D-xylulose 5-phosphate + NADPH + H+ (R05688, EC 1.1.1.267). Catalysed by 1-deoxy-D-xylulose-5-phosphate reductoisomerase: Caci_7762.
3. 2-C-Methyl-D-erythritol 4-phosphate <=> 4-(Cytidine 5'-diphospho)-2-C-methyl-D-erythritol. 2-C-Methyl-D-erythritol 4-phosphate + CTP <=> 4-(Cytidine 5'-diphospho)-2-C-methyl-D-erythritol + Diphosphate (R05633, EC 2.7.7.60). Catalysed by 2-C-methyl-D-erythritol 4-phosphate cytidylyltransferase: Caci_8146.
4. 4-(Cytidine 5'-diphospho)-2-C-methyl-D-erythritol <=> 2-Phospho-4-(cytidine 5'-diphospho)-2-C-methyl-D-erythritol. 4-(Cytidine 5'-diphospho)-2-C-methyl-D-erythritol + ATP <=> 2-Phospho-4-(cytidine 5'-diphospho)-2-C-methyl-D-erythritol + ADP (R05634, EC 2.7.1.148). Catalysed by 4-diphosphocytidyl-2-C-methyl-D-erythritol kinase: Caci_0590.
5. 2-Phospho-4-(cytidine 5'-diphospho)-2-C-methyl-D-erythritol <=> 2-C-Methyl-D-erythritol 2,4-cyclodiphosphate. 2-Phospho-4-(cytidine 5'-diphospho)-2-C-methyl-D-erythritol <=> 2-C-Methyl-D-erythritol 2,4-cyclodiphosphate + CMP (R05637, EC 4.6.1.12). Catalysed by 2-C-methyl-D-erythritol 2,4-cyclodiphosphate synthase: Caci_8147.
6. 2-C-Methyl-D-erythritol 2,4-cyclodiphosphate <=> 1-Hydroxy-2-methyl-2-butenyl 4-diphosphate. Reaction R08689 or R10859. No gene is listed for this step.
7. 1-Hydroxy-2-methyl-2-butenyl 4-diphosphate <=> Isopentenyl diphosphate. 1-Hydroxy-2-methyl-2-butenyl 4-diphosphate + 2 Reduced ferredoxin + 2 H+ <=> Isopentenyl diphosphate + 2 Oxidized ferredoxin + H2O (R05884, EC 1.17.7.4). Catalysed by 4-hydroxy-3-methylbut-2-en-1-yl diphosphate reductase: Caci_8273.
8. Isopentenyl diphosphate <=> Dimethylallyl diphosphate (R01123, EC 5.3.3.2). Catalysed by isopentenyl-diphosphate Delta-isomerase: Caci_5925.

Purine degradation, xanthine => urea (module M00546, complete in this genome)
1. Xanthine <=> Urate. Xanthine + NAD+ + H2O <=> Urate + NADH + H+ (R02103, EC 1.17.1.4). Catalysed by xanthine dehydrogenase YagR molybdenum-binding subunit: Caci_2736; xanthine dehydrogenase YagS FAD-binding subunit: Caci_2735; xanthine dehydrogenase YagT iron-sulfur-binding subunit: Caci_2734.
2. Urate <=> 5-Hydroxyisourate. Urate + Oxygen + H2O <=> 5-Hydroxyisourate + Hydrogen peroxide (R02106, EC 1.7.3.3). Catalysed by urate oxidase: Caci_4737. Alternatively: Urate + NADH + H+ + Oxygen <=> 5-Hydroxyisourate + NAD+ + H2O (R09514, EC 1.14.13.113). Catalysed by FAD-dependent urate hydroxylase: Caci_6402.
3. 5-Hydroxyisourate <=> 5-Hydroxy-2-oxo-4-ureido-2,5-dihydro-1H-imidazole-5-carboxylate. 5-Hydroxyisourate + H2O <=> 5-Hydroxy-2-oxo-4-ureido-2,5-dihydro-1H-imidazole-5-carboxylate (R06601, EC 3.5.2.17). Catalysed by 5-hydroxyisourate hydrolase: Caci_4246, Caci_4738.
4. 5-Hydroxy-2-oxo-4-ureido-2,5-dihydro-1H-imidazole-5-carboxylate <=> (S)-Allantoin. 5-Hydroxy-2-oxo-4-ureido-2,5-dihydro-1H-imidazole-5-carboxylate <=> (S)-Allantoin + CO2 (R06604, EC 4.1.1.97). Catalysed by 2-oxo-4-hydroxy-4-carboxy-5-ureidoimidazoline decarboxylase: Caci_4739.
5. (S)-Allantoin <=> Allantoate. (S)-Allantoin + H2O <=> Allantoate (R02425, EC 3.5.2.5). Catalysed by allantoinase: Caci_4726.
6. Allantoate <=> Urea. Allantoate + H2O <=> (S)-Ureidoglycolate + Urea (R02422, EC 3.5.3.4). Catalysed by allantoicase: Caci_4725.

Pyrimidine deoxyribonucleotide biosynthesis, UDP => dTTP (module M00938, complete in this genome)
1. UDP <=> dUDP. Reaction R02018 (Caci_1817, Caci_2042, Caci_0537, Caci_2041), as in step 7 of module M00053.
2. dUDP <=> dUTP. Reaction R02331 (Caci_2331), as in step 8 of module M00053.
3. dUTP <=> dUMP. dUTP + H2O <=> dUMP + Diphosphate (R02100, EC 3.6.1.23). Catalysed by dUTP diphosphatase: Caci_1637.
4. dUMP <=> dTMP. dUMP + 5,10-Methylenetetrahydrofolate <=> Dihydrofolate + dTMP (R02101, EC 2.1.1.45). Catalysed by thymidylate synthase: Caci_5812. Alternatively: 5,10-Methylenetetrahydrofolate + dUMP + NADPH + H+ <=> Tetrahydrofolate + dTMP + NADP+ (R06613, EC 2.1.1.148). Catalysed by thymidylate synthase (FAD): Caci_7860.
5. dTMP <=> dTDP. ATP + dTMP <=> ADP + dTDP (R02094, EC 2.7.4.9). Catalysed by dTMP kinase: Caci_8399.
6. dTDP <=> dTTP. ATP + dTDP <=> ADP + dTTP (R02093, EC 2.7.4.6). Catalysed by nucleoside-diphosphate kinase: Caci_2331.

UDP-MurNAc biosynthesis, Fru-6P => UDP-MurNAc (module M00995, complete in this genome)
1. D-Fructose 6-phosphate <=> D-Glucosamine 6-phosphate. L-Glutamine + D-Fructose 6-phosphate <=> L-Glutamate + D-Glucosamine 6-phosphate (R00768, EC 2.6.1.16). Catalysed by glutamine---fructose-6-phosphate transaminase (isomerizing): Caci_0983, Caci_2618, Caci_7717.
2. D-Glucosamine 6-phosphate <=> alpha-D-Glucosamine 1-phosphate. alpha-D-Glucosamine 1-phosphate <=> D-Glucosamine 6-phosphate (R02060, EC 5.4.2.10). Catalysed by phosphoglucosamine mutase: Caci_0973.
3. alpha-D-Glucosamine 1-phosphate <=> N-Acetyl-alpha-D-glucosamine 1-phosphate. Acetyl-CoA + alpha-D-Glucosamine 1-phosphate <=> CoA + N-Acetyl-alpha-D-glucosamine 1-phosphate (R05332, EC 2.3.1.157). Catalysed by bifunctional UDP-N-acetylglucosamine pyrophosphorylase / glucosamine-1-phosphate N-acetyltransferase: Caci_0168.
4. N-Acetyl-alpha-D-glucosamine 1-phosphate <=> UDP-N-acetyl-alpha-D-glucosamine. UTP + N-Acetyl-alpha-D-glucosamine 1-phosphate <=> Diphosphate + UDP-N-acetyl-alpha-D-glucosamine (R00416, EC 2.7.7.23). Catalysed by bifunctional UDP-N-acetylglucosamine pyrophosphorylase / glucosamine-1-phosphate N-acetyltransferase: Caci_0168.
5. UDP-N-acetyl-alpha-D-glucosamine <=> UDP-N-acetyl-3-(1-carboxyvinyl)-D-glucosamine. Phosphoenolpyruvate + UDP-N-acetyl-alpha-D-glucosamine <=> UDP-N-acetyl-3-(1-carboxyvinyl)-D-glucosamine + Orthophosphate (R00660, EC 2.5.1.7). Catalysed by UDP-N-acetylglucosamine 1-carboxyvinyltransferase: Caci_1223, Caci_1470.
6. UDP-N-acetyl-3-(1-carboxyvinyl)-D-glucosamine <=> UDP-N-acetylmuramate. UDP-N-acetylmuramate + NAD+ <=> UDP-N-acetyl-3-(1-carboxyvinyl)-D-glucosamine + NADH + H+ (R03191, EC 1.3.1.98). Catalysed by UDP-N-acetylmuramate dehydrogenase: Caci_0900. Alternatively: UDP-N-acetylmuramate + NADP+ <=> UDP-N-acetyl-3-(1-carboxyvinyl)-D-glucosamine + NADPH + H+ (R03192, EC 1.3.1.98). Catalysed by UDP-N-acetylmuramate dehydrogenase: Caci_0900.

Adenine ribonucleotide degradation, AMP => Urate (module M00958, complete in this genome)
1. AMP <=> IMP. Reaction R00181. No gene is listed for this step.
2. IMP <=> Inosine. IMP + H2O <=> Inosine + Orthophosphate (R01126, EC 3.1.3.5). Catalysed by 5'-nucleotidase: Caci_2194.
3. From the substrate of step 1: AMP <=> Adenosine. AMP + H2O <=> Adenosine + Orthophosphate (R00183, EC 3.1.3.5). Catalysed by 5'-nucleotidase: Caci_2194.
4. Adenosine <=> Inosine. Adenosine + H2O <=> Inosine + Ammonia (R01560, EC 3.5.4.4). Catalysed by adenosine deaminase: Caci_0789; purine-nucleoside/S-methyl-5'-thioadenosine phosphorylase / adenosine deaminase: Caci_6103.
5. Inosine <=> Hypoxanthine. Inosine + Orthophosphate <=> Hypoxanthine + alpha-D-Ribose 1-phosphate (R01863, EC 2.4.2.1). Catalysed by purine-nucleoside phosphorylase: Caci_0804; purine-nucleoside/S-methyl-5'-thioadenosine phosphorylase / adenosine deaminase: Caci_6103.
6. Hypoxanthine <=> Xanthine. Hypoxanthine + NAD+ + H2O <=> Xanthine + NADH + H+ (R01768, EC 1.17.1.4). Catalysed by xanthine dehydrogenase YagR molybdenum-binding subunit: Caci_2736; xanthine dehydrogenase YagS FAD-binding subunit: Caci_2735; xanthine dehydrogenase YagT iron-sulfur-binding subunit: Caci_2734.
7. Xanthine <=> Urate. Reaction R02103 (Caci_2736, Caci_2735, Caci_2734), as in step 1 of module M00546.

Menaquinone biosynthesis, futalosine pathway (module M00930, complete in this genome)
1. Chorismate <=> 3-[(1-Carboxyvinyl)oxy]benzoate. Chorismate <=> 3-[(1-Carboxyvinyl)oxy]benzoate + H2O (R10666, EC 4.2.1.151). Catalysed by chorismate dehydratase: Caci_8062.
2. 3-[(1-Carboxyvinyl)oxy]benzoate <=> 6-Amino-6-deoxyfutalosine. S-Adenosyl-L-methionine + 3-[(1-Carboxyvinyl)oxy]benzoate + H2O <=> 6-Amino-6-deoxyfutalosine + L-Methionine + HCO3- (R10667, EC 2.5.1.120). Catalysed by aminodeoxyfutalosine synthase: Caci_8066.
3. 6-Amino-6-deoxyfutalosine <=> Futalosine. 6-Amino-6-deoxyfutalosine + H2O <=> Futalosine + Ammonia (R10695, EC 3.5.4.40). Catalysed by aminodeoxyfutalosine deaminase: Caci_7773; aminodeoxyfutalosine deaminase: Caci_8056.
4. Futalosine <=> Dehypoxanthine futalosine. Futalosine + H2O <=> Dehypoxanthine futalosine + Hypoxanthine (R08587, EC 3.2.2.26). Catalysed by futalosine hydrolase: Caci_8090.
5. Dehypoxanthine futalosine <=> Cyclic dehypoxanthine futalosine. Dehypoxanthine futalosine + S-Adenosyl-L-methionine <=> Cyclic dehypoxanthine futalosine + 5'-Deoxyadenosine + L-Methionine (R08588, EC 1.21.98.1). Catalysed by cyclic dehypoxanthinyl futalosine synthase: Caci_8059.
6. Cyclic dehypoxanthine futalosine <=> 1,4-Dihydroxy-6-naphthoate. Cyclic dehypoxanthine futalosine <=> 1,4-Dihydroxy-6-naphthoate + Glycerone (R08589, EC 4.1.99.29). Catalysed by 5,8-dihydroxy-2-naphthoate synthase: Caci_8091.

Ornithine-ammonia cycle (module M00978, complete in this genome)
1. Ammonia <=> L-Glutamine. ATP + L-Glutamate + Ammonia <=> ADP + Orthophosphate + L-Glutamine (R00253, EC 6.3.1.2). Catalysed by glutamine synthetase: Caci_0557, Caci_1700, Caci_1797, Caci_7410.
2. L-Glutamine <=> Carbamoyl phosphate. 2 ATP + L-Glutamine + HCO3- + H2O <=> 2 ADP + Orthophosphate + L-Glutamate + Carbamoyl phosphate (R00575, EC 6.3.5.5). Catalysed by carbamoyl-phosphate synthase large subunit: Caci_2405; carbamoyl-phosphate synthase small subunit: Caci_2404.
3. Carbamoyl phosphate <=> L-Citrulline. Carbamoyl phosphate + L-Ornithine <=> Orthophosphate + L-Citrulline (R01398, EC 2.1.3.3). Catalysed by ornithine carbamoyltransferase: Caci_5467.
4. L-Citrulline <=> N-(L-Arginino)succinate. ATP + L-Citrulline + L-Aspartate <=> AMP + Diphosphate + N-(L-Arginino)succinate (R01954, EC 6.3.4.5). Catalysed by argininosuccinate synthase: Caci_8647.
5. N-(L-Arginino)succinate <=> L-Arginine. N-(L-Arginino)succinate <=> Fumarate + L-Arginine (R01086, EC 4.3.2.1). Catalysed by argininosuccinate lyase: Caci_5465.
6. L-Arginine <=> CO2 + Ammonia. L-Arginine + 2 H2O <=> L-Ornithine + CO2 + 2 Ammonia (R13308, EC 3.5.3.27). Catalysed by arginine dihydrolase: Caci_7970.

Tryptophan biosynthesis, chorismate => tryptophan (module M00023, complete in this genome)
1. Chorismate <=> Anthranilate. Chorismate + Ammonia <=> Anthranilate + Pyruvate + H2O (R00985, EC 4.1.3.27). Catalysed by anthranilate synthase component I: Caci_3667, Caci_5714; anthranilate synthase component II: Caci_3668. Alternatively: Chorismate + L-Glutamine <=> Anthranilate + Pyruvate + L-Glutamate (R00986, EC 4.1.3.27). Catalysed by anthranilate synthase component I: Caci_3667, Caci_5714; anthranilate synthase component II: Caci_3668.
2. Anthranilate <=> N-(5-Phospho-D-ribosyl)anthranilate. N-(5-Phospho-D-ribosyl)anthranilate + Diphosphate <=> Anthranilate + 5-Phospho-alpha-D-ribose 1-diphosphate (R01073, EC 2.4.2.18). Catalysed by anthranilate phosphoribosyltransferase: Caci_1673.
3. N-(5-Phospho-D-ribosyl)anthranilate <=> 1-(2-Carboxyphenylamino)-1-deoxy-D-ribulose 5-phosphate (R03509, EC 5.3.1.24). Catalysed by phosphoribosyl isomerase A: Caci_5725.
4. 1-(2-Carboxyphenylamino)-1-deoxy-D-ribulose 5-phosphate <=> Indoleglycerol phosphate. Reaction R03508. No gene is listed for this step.
5. Indoleglycerol phosphate <=> L-Tryptophan. L-Serine + Indoleglycerol phosphate <=> L-Tryptophan + D-Glyceraldehyde 3-phosphate + H2O (R02722, EC 4.2.1.20). Catalysed by tryptophan synthase alpha chain: Caci_5709; tryptophan synthase beta chain: Caci_5710; tryptophan synthase beta chain: Caci_3675.

Ornithine biosynthesis, glutamate => ornithine (module M00028, complete in this genome)
1. L-Glutamate <=> N-Acetyl-L-glutamate. Acetyl-CoA + L-Glutamate <=> CoA + N-Acetyl-L-glutamate (R00259, EC 2.3.1.1). Catalysed by amino-acid N-acetyltransferase: Caci_8374; glutamate N-acetyltransferase / amino-acid N-acetyltransferase: Caci_5470; N-acetylglutamate synthase: Caci_5596.
2. N-Acetyl-L-glutamate <=> N-Acetyl-L-glutamate 5-phosphate. ATP + N-Acetyl-L-glutamate <=> ADP + N-Acetyl-L-glutamate 5-phosphate (R02649, EC 2.7.2.8). Catalysed by acetylglutamate kinase: Caci_5469.
3. N-Acetyl-L-glutamate 5-phosphate <=> N-Acetyl-L-glutamate 5-semialdehyde. N-Acetyl-L-glutamate 5-semialdehyde + Orthophosphate + NADP+ <=> N-Acetyl-L-glutamate 5-phosphate + NADPH + H+ (R03443, EC 1.2.1.38). Catalysed by N-acetyl-gamma-glutamyl-phosphate reductase: Caci_5471.
4. N-Acetyl-L-glutamate 5-semialdehyde <=> N-Acetylornithine. N-Acetylornithine + 2-Oxoglutarate <=> N-Acetyl-L-glutamate 5-semialdehyde + L-Glutamate (R02283, EC 2.6.1.11). Catalysed by acetylornithine/N-succinyldiaminopimelate aminotransferase: Caci_5468.
5. N-Acetylornithine <=> L-Ornithine. N-Acetylornithine + L-Glutamate <=> L-Ornithine + N-Acetyl-L-glutamate (R02282, EC 2.3.1.35). Catalysed by glutamate N-acetyltransferase / amino-acid N-acetyltransferase: Caci_5470.

Guanine ribonucleotide biosynthesis, IMP => GDP,GTP (module M00050, complete in this genome)
1. IMP <=> Xanthosine 5'-phosphate. IMP + NAD+ + H2O <=> Xanthosine 5'-phosphate + NADH + H+ (R01130, EC 1.1.1.205). Catalysed by IMP dehydrogenase: Caci_1012, Caci_1013.
2. Xanthosine 5'-phosphate <=> GMP. ATP + Xanthosine 5'-phosphate + Ammonia <=> AMP + Diphosphate + GMP (R01230, EC 6.3.5.2). Catalysed by GMP synthase (glutamine-hydrolysing): Caci_1506. Alternatively: ATP + Xanthosine 5'-phosphate + L-Glutamine + H2O <=> AMP + Diphosphate + GMP + L-Glutamate (R01231, EC 6.3.5.2). Catalysed by GMP synthase (glutamine-hydrolysing): Caci_1506.
3. GMP <=> GDP. ATP + GMP <=> ADP + GDP (R00332, EC 2.7.4.8). Catalysed by guanylate kinase: Caci_5345.
4. GDP <=> GTP. ATP + GDP <=> ADP + GTP (R00330, EC 2.7.4.6). Catalysed by nucleoside-diphosphate kinase: Caci_2331.

Pyrimidine ribonucleotide biosynthesis, UMP => UDP/UTP,CDP/CTP (module M00052, complete in this genome)
1. UMP <=> UDP. ATP + UMP <=> ADP + UDP (R00158, EC 2.7.4.22). Catalysed by uridylate kinase: Caci_1531.
2. UDP <=> UTP. ATP + UDP <=> ADP + UTP (R00156, EC 2.7.4.6). Catalysed by nucleoside-diphosphate kinase: Caci_2331.
3. UTP <=> CTP. ATP + UTP + Ammonia <=> ADP + Orthophosphate + CTP (R00571, EC 6.3.4.2). Catalysed by CTP synthase: Caci_5411. Alternatively: ATP + UTP + L-Glutamine + H2O <=> ADP + Orthophosphate + CTP + L-Glutamate (R00573, EC 6.3.4.2). Catalysed by CTP synthase: Caci_5411.
4. CTP <=> CDP. ATP + CDP <=> ADP + CTP (R00570, EC 2.7.4.6). Catalysed by nucleoside-diphosphate kinase: Caci_2331.

NAD biosynthesis, aspartate => quinolinate => NAD (module M00115, complete in this genome)
1. L-Aspartate <=> Iminoaspartate. L-Aspartate + Oxygen <=> Iminoaspartate + Hydrogen peroxide (R00481, EC 1.4.3.16). Catalysed by L-aspartate oxidase: Caci_8381.
2. Iminoaspartate <=> Quinolinate. Quinolinate + 2 H2O + Orthophosphate <=> Iminoaspartate + Glycerone phosphate (R04292, EC 2.5.1.72). Catalysed by quinolinate synthase: Caci_1661.
3. Quinolinate <=> Nicotinate D-ribonucleotide. Nicotinate D-ribonucleotide + Diphosphate + CO2 <=> Quinolinate + 5-Phospho-alpha-D-ribose 1-diphosphate (R03348, EC 2.4.2.19). Catalysed by nicotinate-nucleotide pyrophosphorylase (carboxylating): Caci_8380.
4. Nicotinate D-ribonucleotide <=> Deamino-NAD+. ATP + Nicotinate D-ribonucleotide <=> Diphosphate + Deamino-NAD+ (R03005, EC 2.7.7.18). Catalysed by nicotinate-nucleotide adenylyltransferase: Caci_7259.
5. Deamino-NAD+ <=> NAD+. ATP + Deamino-NAD+ + L-Glutamine + H2O <=> AMP + Diphosphate + NAD+ + L-Glutamate (R00257, EC 6.3.5.1). Catalysed by NAD+ synthase (glutamine-hydrolysing): Caci_5214.

Coenzyme A biosynthesis, pantothenate => CoA (module M00120, complete in this genome)
1. Pantothenate <=> D-4'-Phosphopantothenate. ATP + Pantothenate <=> ADP + D-4'-Phosphopantothenate (R03018, EC 2.7.1.33). Catalysed by type I pantothenate kinase: Caci_0982; type III pantothenate kinase: Caci_8379.
2. D-4'-Phosphopantothenate <=> (R)-4'-Phosphopantothenoyl-L-cysteine. CTP + D-4'-Phosphopantothenate + L-Cysteine <=> CMP + Diphosphate + (R)-4'-Phosphopantothenoyl-L-cysteine (R04231, EC 6.3.2.5). Catalysed by phosphopantothenoylcysteine decarboxylase / phosphopantothenate---cysteine ligase: Caci_5343.
3. (R)-4'-Phosphopantothenoyl-L-cysteine <=> Pantetheine 4'-phosphate. (R)-4'-Phosphopantothenoyl-L-cysteine <=> Pantetheine 4'-phosphate + CO2 (R03269, EC 4.1.1.36). Catalysed by phosphopantothenoylcysteine decarboxylase / phosphopantothenate---cysteine ligase: Caci_5343.
4. Pantetheine 4'-phosphate <=> Dephospho-CoA. ATP + Pantetheine 4'-phosphate <=> Diphosphate + Dephospho-CoA (R03035, EC 2.7.7.3). Catalysed by pantetheine-phosphate adenylyltransferase: Caci_8023.
5. Dephospho-CoA <=> CoA. ATP + Dephospho-CoA <=> ADP + CoA (R00130, EC 2.7.1.24). Catalysed by dephospho-CoA kinase: Caci_5666.

Biotin biosynthesis, pimeloyl-ACP/CoA => biotin (module M00123, complete in this genome)
1. Pimeloyl-[acyl-carrier protein] <=> 8-Amino-7-oxononanoate. Pimeloyl-[acyl-carrier protein] + L-Alanine <=> 8-Amino-7-oxononanoate + Acyl-carrier protein + CO2 (R10124, EC 2.3.1.47). Catalysed by 8-amino-7-oxononanoate synthase: Caci_0594, Caci_7713.
2. New starting compound: Pimeloyl-CoA <=> 8-Amino-7-oxononanoate. Pimeloyl-CoA + L-Alanine <=> 8-Amino-7-oxononanoate + CoA + CO2 (R03210, EC 2.3.1.47). Catalysed by 8-amino-7-oxononanoate synthase: Caci_0594, Caci_7713.
3. 8-Amino-7-oxononanoate <=> 7,8-Diaminononanoate. S-Adenosyl-L-methionine + 8-Amino-7-oxononanoate <=> S-Adenosyl-4-methylthio-2-oxobutanoate + 7,8-Diaminononanoate (R03231, EC 2.6.1.62). Catalysed by adenosylmethionine---8-amino-7-oxononanoate aminotransferase: Caci_5982.
4. 7,8-Diaminononanoate <=> Dethiobiotin. ATP + 7,8-Diaminononanoate + CO2 <=> ADP + Orthophosphate + Dethiobiotin (R03182, EC 6.3.3.3). Catalysed by dethiobiotin synthetase: Caci_7723.
5. Dethiobiotin <=> Biotin. Dethiobiotin + Sulfur donor + 2 S-Adenosyl-L-methionine + 2 e- + 2 H+ <=> Biotin + 2 L-Methionine + 2 5'-Deoxyadenosine (R01078, EC 2.8.1.6). Catalysed by biotin synthase: Caci_4597, Caci_7724.

Assimilatory sulfate reduction, sulfate => H2S (module M00176, complete in this genome)
1. Sulfate <=> Adenylyl sulfate. ATP + Sulfate <=> Diphosphate + Adenylyl sulfate (R00529, EC 2.7.7.4). Catalysed by sulfate adenylyltransferase subunit 1: Caci_6267, Caci_6308, Caci_7379; sulfate adenylyltransferase subunit 2: Caci_6268, Caci_6307, Caci_7378.
2. Adenylyl sulfate <=> 3'-Phosphoadenylyl sulfate. ATP + Adenylyl sulfate <=> ADP + 3'-Phosphoadenylyl sulfate (R00509, EC 2.7.1.25). Catalysed by adenylylsulfate kinase: Caci_4450, Caci_6306.
3. 3'-Phosphoadenylyl sulfate <=> Sulfite. Thioredoxin + 3'-Phosphoadenylyl sulfate <=> Thioredoxin disulfide + Sulfite + Adenosine 3',5'-bisphosphate (R02021, EC 1.8.4.8). Catalysed by phosphoadenosine phosphosulfate reductase: Caci_7377.
4. Sulfite <=> Hydrogen sulfide. Hydrogen sulfide + 3 NADP+ + 3 H2O <=> Sulfite + 3 NADPH + 3 H+ (R00858, EC 1.8.1.2). Catalysed by sulfite reductase (NADPH) flavoprotein alpha-component: Caci_5020. Alternatively: Hydrogen sulfide + 6 Oxidized ferredoxin + 3 H2O <=> Sulfite + 6 Reduced ferredoxin + 6 H+ (R00859, EC 1.8.7.1). Catalysed by sulfite reductase (ferredoxin): Caci_7370.

Deferoxamine biosynthesis, lysine => deferoxamine E/B (module M01053, complete in this genome)
1. L-Lysine <=> Cadaverine. L-Lysine <=> Cadaverine + CO2 (R00462, EC 4.1.1.18). Catalysed by lysine decarboxylase: Caci_4295.
2. Cadaverine <=> N-Hydroxycadaverine. Cadaverine + FADH2 + Oxygen <=> N-Hydroxycadaverine + FAD + H2O (R13598, EC 1.14.13.-). Catalysed by putrescine/cadaverine/1,3-diaminopropane N-hydroxylase: Caci_1810, Caci_4294.
3. N-Hydroxycadaverine <=> N1-Hydroxy-N1-succinylcadaverine. N-Hydroxycadaverine + Succinyl-CoA <=> N1-Hydroxy-N1-succinylcadaverine + CoA (R13599, EC 2.3.1.-). Catalysed by hydroxycadaverine acyltransferase: Caci_4293.
4. N1-Hydroxy-N1-succinylcadaverine <=> Desferrioxamine G1. 3 N1-Hydroxy-N1-succinylcadaverine + ATP <=> Desferrioxamine G1 + Diphosphate + AMP + H2O (R13601, EC 6.3.2.-). Catalysed by desferrioxamine E synthetase: Caci_4292.
5. Desferrioxamine G1 <=> Desferrioxamine E. Desferrioxamine G1 + ATP <=> Desferrioxamine E + Diphosphate + AMP (R13602, EC 2.3.1.-). Catalysed by desferrioxamine E synthetase: Caci_4292.
6. From the product of step 2: N-Hydroxycadaverine <=> N-Hydroxy-N-acetylcadaverine. N-Hydroxycadaverine + Acetyl-CoA <=> N-Hydroxy-N-acetylcadaverine + CoA (R13600). Catalysed by hydroxycadaverine acyltransferase: Caci_4293.
7. N-Hydroxy-N-acetylcadaverine + N1-Hydroxy-N1-succinylcadaverine <=> Deferoxamine. Reaction R13603. No gene is listed for this step.

GABA (gamma-Aminobutyrate) shunt (module M00027, complete in this genome)
1. L-Glutamate <=> 4-Aminobutanoate. L-Glutamate <=> 4-Aminobutanoate + CO2 (R00261, EC 4.1.1.15). Catalysed by glutamate decarboxylase: Caci_8660.
2. 4-Aminobutanoate <=> Succinate semialdehyde. 4-Aminobutanoate + 2-Oxoglutarate <=> Succinate semialdehyde + L-Glutamate (R01648, EC 2.6.1.19). Catalysed by 4-aminobutyrate aminotransferase / (S)-3-amino-2-methylpropionate transaminase / 5-aminovalerate transaminase: Caci_7835.
3. Succinate semialdehyde <=> Succinate. Succinate semialdehyde + NAD+ + H2O <=> Succinate + NADH + H+ (R00713, EC 1.2.1.16). Catalysed by succinate-semialdehyde dehydrogenase / glutarate-semialdehyde dehydrogenase: Caci_1018, Caci_1995, Caci_4403. Alternatively: Succinate semialdehyde + NADP+ + H2O <=> Succinate + NADPH + H+ (R00714, EC 1.2.1.16, 1.2.1.79). Catalysed by succinate-semialdehyde dehydrogenase / glutarate-semialdehyde dehydrogenase: Caci_1018, Caci_1995, Caci_4403.

Adenine ribonucleotide biosynthesis, IMP => ADP,ATP (module M00049, complete in this genome)
1. IMP <=> N6-(1,2-Dicarboxyethyl)-AMP. GTP + IMP + L-Aspartate <=> GDP + Orthophosphate + N6-(1,2-Dicarboxyethyl)-AMP (R01135, EC 6.3.4.4). Catalysed by adenylosuccinate synthase: Caci_0271, Caci_0498, Caci_7051.
2. N6-(1,2-Dicarboxyethyl)-AMP <=> AMP. N6-(1,2-Dicarboxyethyl)-AMP <=> Fumarate + AMP (R01083, EC 4.3.2.2). Catalysed by adenylosuccinate lyase: Caci_0283.
3. AMP <=> ADP. ATP + AMP <=> 2 ADP (R00127, EC 2.7.4.3). Catalysed by adenylate kinase: Caci_0952.
4. ADP <=> ATP. ATP + NDP <=> ADP + Nucleoside triphosphate (R00331, EC 2.7.4.6). Catalysed by nucleoside-diphosphate kinase: Caci_2331.

Pantothenate biosynthesis, valine/L-aspartate => pantothenate (module M00119, complete in this genome)
1. L-Valine <=> 3-Methyl-2-oxobutanoic acid. Reaction R01214 (Caci_7786), as in step 5 of module M00019.
2. 3-Methyl-2-oxobutanoic acid <=> 2-Dehydropantoate. 5,10-Methylenetetrahydrofolate + 3-Methyl-2-oxobutanoic acid + H2O <=> Tetrahydrofolate + 2-Dehydropantoate (R01226, EC 2.1.2.11). Catalysed by 3-methyl-2-oxobutanoate hydroxymethyltransferase: Caci_1694.
3. 2-Dehydropantoate <=> (R)-Pantoate. Reaction R02472. No gene is listed for this step.
4. New starting compound: L-Aspartate <=> beta-Alanine. L-Aspartate <=> beta-Alanine + CO2 (R00489, EC 4.1.1.11, 4.1.1.15). Catalysed by aspartate 1-decarboxylase: Caci_8382; glutamate decarboxylase: Caci_8660.
5. (R)-Pantoate + beta-Alanine <=> Pantothenate. ATP + (R)-Pantoate + beta-Alanine <=> AMP + Diphosphate + Pantothenate (R02473, EC 6.3.2.1). Catalysed by pantoate--beta-alanine ligase: Caci_8383.

Glycine cleavage system (module M00621, complete in this genome)
1. Glycine + Lipoylprotein <=> [Protein]-S8-aminomethyldihydrolipoyllysine + CO2 (R03425, EC 1.4.4.2). Catalysed by glycine cleavage system P protein (glycine dehydrogenase): Caci_4780; glycine cleavage system P protein (glycine dehydrogenase) subunit 1: Caci_2032; glycine cleavage system P protein (glycine dehydrogenase) subunit 2: Caci_2033.
2. [Protein]-S8-aminomethyldihydrolipoyllysine + Tetrahydrofolate <=> Dihydrolipoylprotein + 5,10-Methylenetetrahydrofolate + Ammonia (R04125, EC 2.1.2.10). Catalysed by glycine cleavage system T protein (aminomethyltransferase): Caci_1835.
3. Dihydrolipoylprotein <=> Lipoylprotein. Dihydrolipoylprotein + NAD+ <=> Lipoylprotein + NADH + H+ (R03815, EC 1.8.1.4). Catalysed by dihydrolipoyl dehydrogenase: Caci_1830, Caci_2479.
4. From the substrate of step 2: Glycine + Tetrahydrofolate <=> Ammonia + 5,10-Methylenetetrahydrofolate. Glycine + Tetrahydrofolate + NAD+ <=> 5,10-Methylenetetrahydrofolate + Ammonia + CO2 + NADH + H+ (R01221, EC 1.4.1.27). Catalysed by glycine cleavage system P protein (glycine dehydrogenase): Caci_4780; glycine cleavage system P protein (glycine dehydrogenase) subunit 1: Caci_2032; glycine cleavage system P protein (glycine dehydrogenase) subunit 2: Caci_2033; dihydrolipoyl dehydrogenase: Caci_1830, Caci_2479; glycine cleavage system T protein (aminomethyltransferase): Caci_1835; glycine cleavage system H protein: Caci_3127.

Galactose degradation, Leloir pathway, galactose => alpha-D-glucose-1P (module M00632, complete in this genome)
1. D-Galactose <=> alpha-D-Galactose (R10619, EC 5.1.3.3). Catalysed by aldose 1-epimerase: Caci_1836, Caci_4369, Caci_8681.
2. alpha-D-Galactose <=> alpha-D-Galactose 1-phosphate. ATP + alpha-D-Galactose <=> ADP + alpha-D-Galactose 1-phosphate (R01092, EC 2.7.1.6). Catalysed by galactokinase: Caci_7279.
3. alpha-D-Galactose 1-phosphate + UDP-glucose <=> UDP-alpha-D-galactose + D-Glucose 1-phosphate. UDP-glucose + alpha-D-Galactose 1-phosphate <=> D-Glucose 1-phosphate + UDP-alpha-D-galactose (R00955, EC 2.7.7.12). Catalysed by UDPglucose--hexose-1-phosphate uridylyltransferase: Caci_7278.
4. UDP-alpha-D-galactose <=> UDP-glucose. UDP-glucose <=> UDP-alpha-D-galactose (R00291, EC 5.1.3.2). Catalysed by UDP-glucose 4-epimerase: Caci_1465, Caci_4023, Caci_5580, Caci_6671, Caci_8171, Caci_8174, Caci_8337.

Fatty acid biosynthesis, initiation (module M00082, complete in this genome)
1. Acetyl-CoA <=> Malonyl-CoA. ATP + Acetyl-CoA + HCO3- <=> ADP + Orthophosphate + Malonyl-CoA (R00742, EC 6.4.1.2). Catalysed by acetyl-CoA carboxylase, biotin carboxylase subunit: Caci_1093; acetyl-CoA carboxylase biotin carboxyl carrier protein: Caci_1092, Caci_7733; acetyl-CoA/propionyl-CoA/long-chain acyl-CoA carboxylase, biotin carboxylase, biotin carboxyl carrier protein: Caci_0809, Caci_3538, Caci_6500; acetyl-CoA/propionyl-CoA carboxylase carboxyl transferase subunit: Caci_6813.
